Path2Models BMID000000141318: Glycerolipid metabolism
Organism: Rickettsia prowazekii str. BuV67-CWPP
1 reaction and 1 gene.
The model assigns no subsystems; reactions are grouped by the KEGG pathway of their KEGG reaction, so a group may be only a fragment of its pathway. Arrows are two-way because the pipeline did not curate directions.

1. acyl-CoA:1-acyl-sn-glycerol-3-phosphate 2-O-acyltransferase, EC 2.3.1.51
   a 1,2-diacylglycerol-3-phosphate + CoA ⇌ 1-acyl-sn-glycerol 3-phosphate + acyl-CoA  (intracellular)
   Genes: MA1_02275
   KEGG R02241